One subsystem of SRR9221912.asm1 (Gibbons-Lab/2021_microbiome_course_data), a genome-scale metabolic model of an organism or community that the file does not name: 11 reactions and 7 genes.
The model file names no subsystems; reactions are grouped by the subsystem or pathway that their identifiers have in BiGG, VMH, KEGG or MetaCyc, so a group may be only a fragment of its pathway.

1. Agmatine deaminase, EC 3.5.3.12
   Agmatine + H2O => N-Carbamoylputrescine + Ammonium  (cytosol)

2. N-carbamoylputrescine amidohydrolase
   N-Carbamoylputrescine + 2 H2O + H+ => Bicarbonate + Ammonium + Putrescine  (cytosol)
   Genes: k141_44_8

3. Allantoate amidinohydrolase
   Allantoate + H2O + 2 H+ => CO2 + Ammonium + S-ureidoglycine  (cytosol)
   Genes: k141_49_52

4. Ureidoglycine aminohydrolase
   H2O + S-ureidoglycine => Ammonium + (-)-Ureidoglycolate  (cytosol)

5. NADH:flavorubredoxin oxidoreductase, EC 1.7.1.14
   H+ + NADH + 2 Nitric oxide => H2O + Nitrous oxide + NAD+  (cytosol)
   Genes: k141_25_123 or (k141_25_123 and k141_44_66)

6. Nitrous oxide reductase (nadh), EC 1.7.99.6
   H+ + Nitrous oxide + NADH => H2O + Nitrogen + NAD+  (cytosol)
   Genes: k141_49_44

7. Nitrate reductase (Ubiquinol-8)
   Nitrate [periplasm] + Ubiquinol-8 [cytosol] => H2O [periplasm] + Nitrite [periplasm] + Ubiquinone-8 [cytosol]

8. Nitrite Reductase (Ubiquinole-8, periplasm)
   2 H+ [periplasm] + Nitrite [periplasm] + 3 Ubiquinol-8 [cytosol] => 2 H2O [periplasm] + Ammonium [periplasm] + 3 Ubiquinone-8 [cytosol]

9. Nitrite Reductase (NADPH), EC 1.7.1.4
   5 H+ + 3 NADPH + Nitrite => 2 H2O + 3 NADP+ + Ammonium  (cytosol)
   Genes: k141_44_66

10. Glutamate dehydrogenase (NAD), EC 1.4.1.2, 1.4.1.3, 1.4.1.4
   L-Glutamate + H2O + NAD+ <=> 2-Oxoglutarate + 2 H+ + NADH + Ammonia  (cytosol)
   Genes: k141_25_114

11. L-glutamate ferredoxin oxidoreductase, EC 1.4.7.1
   2-Oxoglutarate + 2 Reduced ferredoxin + L-Glutamine + 2 H+ => 2 Oxidized ferredoxin + 2 L-Glutamate  (cytosol)
   Genes: k141_24_9

Genes: k141_49_52, k141_44_8, k141_25_114, k141_24_9, k141_49_44, k141_25_123, k141_44_66

Subsystem: Nitrogen metabolism